GCF_000010185_Fm (hariszaf/metabolic_toy_model): Cofactor and Prosthetic Group Metabolism
Organism: an organism or community that the file does not name
8 reactions and 8 genes.
The model file names no subsystems; reactions are grouped by the subsystem or pathway that their identifiers have in BiGG, VMH, KEGG or MetaCyc, so a group may be only a fragment of its pathway.

reaction | equation | compartment | EC | gene rule | PMID
Lipoate-ATP adenylate transferase | ATP + H+ + Lipoate → Lipoyl-AMP + Diphosphate | cytosol | - | NC_010376_1_1301 | -
Nucleotide phosphatase | Nicotinate D-ribonucleoside + Phosphate ⇌ Nicotinate + Alpha-D-Ribose 1-phosphate + H+ | cytosol | - | NC_010376_1_413 | -
Purine-nucleoside phosphorylase | Phosphate + N Ribosylnicotinamide ⇌ Nicotinamide + Alpha-D-Ribose 1-phosphate + H+ | cytosol | - | NC_010376_1_413 | -
Hydrogen peroxide reductase (thioredoxin) | Hydrogen peroxide + Reduced thioredoxin → 2 H2O + Oxidized thioredoxin | cytosol | 1.11.1.15, 1.11.1.16 | NC_010376_1_1543 or NC_010376_1_655 | -
Thiazole phosphate synthesis | ATP + L-Cysteine + 1-deoxy-D-xylulose 5-phosphate + L-Tyrosine → 4-Hydroxy-benzyl alcohol + 4-Methyl-5-(2-phosphoethyl)-thiazole + L-Alanine + AMP + CO2 + H2O + Diphosphate + H+ | cytosol | - | NC_010376_1_1606 | -
Glycine-cleavage complex | GcvH N6-(lipoyl)lysine + Glycine + H+ → CO2 + S-Aminomethyldihydrolipoylprotein (gcvH) | cytosol | - | NC_010376_1_469 and NC_010376_1_471 | -
Glycine cleavage complex | S-Aminomethyldihydrolipoylprotein (gcvH) + 5,6,7,8-Tetrahydrofolate → Dihydrolipolprotein (gcvH) + 5,10-Methylenetetrahydrofolate + Ammonium | cytosol | - | NC_010376_1_469 | -
Glycine-cleavage complex | Dihydrolipolprotein (gcvH) + Nicotinamide adenine dinucleotide ⇌ GcvH N6-(lipoyl)lysine + H+ + Nicotinamide adenine dinucleotide - reduced | cytosol | - | NC_010376_1_469 and NC_010376_1_472 | -